De Novo Triacylglycerol Biosynthesis TG(15:0/20:4(8Z,11Z,14Z,17Z)/20:4(8Z,11Z,14Z,17Z)) (SMP0065056, PW066066)

Organism: Mus musculus
Category: Metabolic

Summary:
A triglyceride (TG, triacylglycerol, TAG, or triacylglyceride) is an ester derived from glycerol and three fatty acids. Triglycerides are the main constituents of body fat in humans and other animals, as well as vegetable fat. They are also present in the blood to enable the bidirectional transference of adipose fat and blood glucose from the liver, and are a major component of human skin oils (Wikipedia). De novo biosynthesis of triglycerides is also known as the phosphatidic acid pathway, and it is mainly associated with the liver and adipose tissue. All membrane-localized enzymes are coloured dark green in the image. First, dihydroxyacetone phosphate (or glycerone phosphate) from glycolysis is used by the cytosolic enzyme glycerol-3-phosphate dehydrogenase [NAD(+)] to synthesize sn-glycerol 3-phosphate. Second, the mitochondrial outer membrane enzyme glycerol-3-phosphate acyltransferase esterifies an acyl-group to the sn-1 position of sn-glycerol 3-phosphate to form 1-acyl-sn-glycerol 3-phosphate (lysophosphatidic acid or LPA). The next three steps are localized to the endoplasmic reticulum membrane. The enzyme 1-acyl-sn-glycerol-3-phosphate acyltransferase converts LPA into phosphatidic acid (1,2-diacyl-sn-glycerol 3-phosphate) by esterifying an acyl-group to the sn-2 position of the glycerol backbone. Next, magnesium-dependent phosphatidate phosphatase catalyzes the conversion of phosphatidic acid into diacylglycerol. Last, the enzyme diacylglycerol O-acyltransferase synthesizes triacylglycerol from diacylglycerol and a fatty acyl-CoA.

Steps:
1. NADH + Dihydroxyacetone phosphate + Hydrogen Ion => NAD + Glycerol 3-phosphate; enzyme: Glycerol-3-phosphate dehydrogenase [NAD(+)], cytoplasmic (Gpd1)
2. Pentadecanoyl-CoA + Glycerol 3-phosphate => Coenzyme A + LPA(15:0/0:0); enzyme: Glycerol-3-phosphate acyltransferase 1, mitochondrial (Gpam)
3. Transport: LPA(15:0/0:0) [Mitochondrial Outer Membrane] => LPA(15:0/0:0) [Endoplasmic Reticulum Membrane]
4. LPA(15:0/0:0) + Eicosatetraenoyl-CoA => Coenzyme A + PA(15:0/20:4(8Z,11Z,14Z,17Z)); enzyme: 1-acyl-sn-glycerol-3-phosphate acyltransferase beta (Agpat2)
5. Water + PA(15:0/20:4(8Z,11Z,14Z,17Z)) => DG(15:0/20:4(8Z,11Z,14Z,17Z)/0:0) + Phosphate; enzyme: Phosphatidate phosphatase LPIN1 (Lpin1)
6. DG(15:0/20:4(8Z,11Z,14Z,17Z)/0:0) + Eicosatetraenoyl-CoA => Coenzyme A + TG(15:0/20:4(8Z,11Z,14Z,17Z)/20:4(8Z,11Z,14Z,17Z)); enzyme: Diacylglycerol O-acyltransferase 1 (Dgat1)

Linked pathways:
Glycolysis via Dihydroxyacetone phosphate

Proteins:
Diacylglycerol O-acyltransferase 1 (Dgat1, Q9Z2A7); Glycerol-3-phosphate acyltransferase 1, mitochondrial (Gpam, Q61586); Phosphatidate phosphatase LPIN1 (Lpin1, Q91ZP3); 1-acyl-sn-glycerol-3-phosphate acyltransferase beta (Agpat2, Q8K3K7); Glycerol-3-phosphate dehydrogenase [NAD(+)], cytoplasmic (Gpd1, P13707)

Metabolites:
Coenzyme A; DG(15:0/20:4(8Z,11Z,14Z,17Z)/0:0); Dihydroxyacetone phosphate; Eicosatetraenoyl-CoA; Glycerol 3-phosphate; Hydrogen Ion; LPA(15:0/0:0); NAD; NADH; PA(15:0/20:4(8Z,11Z,14Z,17Z)); Pentadecanoyl-CoA; Phosphate; TG(15:0/20:4(8Z,11Z,14Z,17Z)/20:4(8Z,11Z,14Z,17Z)); Water